Pathway: Fructose and mannose metabolism - Staphylococcus lugdunensis N920143
KEGG pathway sln00051
Organism: Staphylococcus lugdunensis N920143 (Prokaryotes > Bacteria > Bacilli > Staphylococcus)
Genes are placed on KEGG's reference pathway by orthology. The organism may not use every step.
Class: Metabolism > Carbohydrate metabolism

Reactions
* D-Fructose 6-phosphate <=> D-Mannose 6-phosphate. D-Mannose 6-phosphate <=> D-Fructose 6-phosphate (R00772, EC 5.3.1.8). Catalysed by mannose-6-phosphate isomerase: pmi (SLUG_02380), SLUG_09210.
* D-Fructose => D-Fructose 6-phosphate. ATP + D-Fructose <=> ADP + D-Fructose 6-phosphate (R00760, EC 2.7.1.4). Catalysed by fructokinase: SLUG_10200.
* D-Fructose 6-phosphate => D-Fructose 1,6-bisphosphate. ATP + D-Fructose 6-phosphate <=> ADP + D-Fructose 1,6-bisphosphate (R00756, EC 2.7.1.11). Catalysed by 6-phosphofructokinase 1: pfkA (SLUG_12290).
* D-Fructose 1,6-bisphosphate => D-Fructose 6-phosphate. D-Fructose 1,6-bisphosphate + H2O <=> D-Fructose 6-phosphate + Orthophosphate (R00762, EC 3.1.3.11). Catalysed by fructose-1,6-bisphosphatase III: SLUG_04900.
* D-Fructose 1,6-bisphosphate <=> D-Glyceraldehyde 3-phosphate. D-Fructose 1,6-bisphosphate <=> Glycerone phosphate + D-Glyceraldehyde 3-phosphate (R01068, EC 4.1.2.13). Catalysed by fructose-bisphosphate aldolase, class I: fda (SLUG_03830); fructose-bisphosphate aldolase, class II: SLUG_09420.
* D-Glyceraldehyde 3-phosphate <=> Glycerone phosphate (R01015, EC 5.3.1.1). Catalysed by triosephosphate isomerase (TIM): tpiA (SLUG_20250).
* D-Fructose 1-phosphate <=> Glycerone phosphate + D-Glyceraldehyde (R02568, EC 4.1.2.13). Catalysed by fructose-bisphosphate aldolase, class I: fda; fructose-bisphosphate aldolase, class II: SLUG_09420.
* D-Fructose 1-phosphate => D-Fructose 1,6-bisphosphate. ATP + D-Fructose 1-phosphate <=> ADP + D-Fructose 1,6-bisphosphate (R13203, EC 2.7.1.56). Catalysed by 1-phosphofructokinase: SLUG_21020.
* D-Fructose => D-Fructose 1-phosphate. Protein N(pi)-phospho-L-histidine + D-Fructose <=> Protein histidine + D-Fructose 1-phosphate (R03232, EC 2.7.1.202). Catalysed by fructose PTS system EIIBC or EIIC component: fruA (SLUG_21010).
* D-Mannose => D-Mannose 6-phosphate. Protein N(pi)-phospho-L-histidine + D-Mannose <=> Protein histidine + D-Mannose 6-phosphate (R02630, EC 2.7.1.191). Catalysed by mannose PTS system EIIA component: SLUG_00820; mannose PTS system EIIC component: SLUG_00800; mannose PTS system EIID component: SLUG_00810; mannose PTS system EIIBCA component: SLUG_02370.
* D-Sorbitol <=> D-Fructose. D-Sorbitol + NAD+ <=> D-Fructose + NADH + H+ (R00875, EC 1.1.1.14). Catalysed by L-iditol 2-dehydrogenase: SLUG_24320.
